3-hydroxypropanoate cycle in an organism or community that the file does not name
Subsystem of GCA_000165735.1 (dienerlab/2026_strain_course), a genome-scale metabolic model of an organism or community that the file does not name. It holds 10 reactions and 4 genes.

1. succinyl-CoA:malate CoA-transferase, EC 2.8.3.22, 2.8.3.20
   L-Malate + Succinyl-CoA <-> Succinate + Malyl-CoA  (cytosol)
   Genes: GL538208_1_295

2. Succinyl-CoA:citramalate CoA-transferase, EC 2.8.3.22, 2.8.3.20
   H+ + Succinyl-CoA + Itaconate <-> Succinate + Itaconyl-CoA  (cytosol)
   Genes: GL538208_1_295

3. Succinyl-CoA:citramalate CoA-transferase, EC 2.8.3.22, 2.8.3.20
   H+ + Succinyl-CoA + Citramalate <-> Succinate + Citramalyl-CoA  (cytosol)
   Genes: GL538208_1_295

4. Succinyl-CoA:citramalate CoA-transferase, EC 2.8.3.22, 2.8.3.20
   H+ + Succinyl-CoA + S-Citramalate <-> Succinate + L-Citramalyl-CoA  (cytosol)
   Genes: GL538208_1_295

5. Propanoyl-CoA:carbon-dioxide ligase (ADP-forming), EC 6.4.1.3
   ATP + H2CO3 + Propionyl-CoA -> Phosphate + H+ + ADP + D-methylmalonyl-CoA  (cytosol)
   Genes: GL538208_1_771

6. 3-Hydroxypropionyl-CoA hydro-lyase, EC 4.2.1.116
   3-Hydroxypropanoyl-CoA <-> H2O + Acrylyl-CoA  (cytosol)
   Genes: GL538177_1_31

7. Acetyl-CoA carbon-dioxide ligase, EC 2.1.3.15
   Acetyl-CoA + carboxybiotin -> Malonyl-CoA + BIOT  (cytosol)

8. butanoyl-CoA:carbon-dioxide ligase (ADP-forming), EC 6.4.1.3
   4 H+ + ATP + H2CO3 + Butyryl-CoA -> Phosphate + ADP + Ethylmalonyl-CoA  (cytosol)
   Genes: GL538208_1_771

9. biotin-carboxyl-carrier-protein:carbon-dioxide ligase (ADP-forming), EC 6.3.4.14
   ATP + H2CO3 + Holo-[carboxylase] -> Phosphate + H+ + ADP + Carboxybiotin-carboxyl-carrier protein  (cytosol)
   Genes: GL538209_1_6

10. Acetyl-CoA:carbon-dioxide ligase (ADP-forming), EC 2.1.3.15
   Acetyl-CoA + Carboxybiotin-carboxyl-carrier protein -> Malonyl-CoA + Holo-[carboxylase]  (cytosol)